AGORA2 Escherichia coli DEC1E: Others
Organism: Escherichia coli DEC1E
6 reactions and 8 genes.

- L-Carnitinyl-CoA <=> crotonobetainyl-CoA + H2O in the cytosol. Carnityl-CoA dehydratse (EC 4.2.1.149), encoded by BF02_RS22635 or WP_001339527.1.
- 2,3-Dihydroxybenzoate + ATP + H+ => (2,3-Dihydroxybenzoyl)adenylate + Diphosphate in the cytosol. 2,3-dihydroxybenzoate adenylate synthase (EC 2.7.7.58), encoded by BF02_RS20300.
- L-Arginyl-Protein + H2O + H+ <=> Ammonium + Protein L-citrulline in the cytosol. Protein arginine iminohydrolase, encoded by BF02_RS20570.
- NADP+ + Protein dithiol <=> H+ + NADPH + Protein disulfide in the cytosol. NADPH protein-disulfide oxidoreductase, encoded by BF02_RS01170.
- ATP + Dephospho-CoA + H+ <=> Adenine + 2-(5-triphosphoribosyl)-3-dephospho-CoA in the cytosol. triphosphoribosyl-dephospho-CoA synthase, encoded by WP_001295473.1 or BF02_RS09990.
- H2O + Peptide-L-methionine + Oxidized thioredoxin <=> Peptide-L-methionine (R)-S-oxide + Reduced thioredoxin in the cytosol. Peptide-methionine thioredoxin-disulfide S-oxidoreductase, encoded by BF02_RS14275.